IAI1 (AuReMe/MeneVal): L-glutamine biosynthesis III
Organism: an organism or community that the file does not name
5 reactions and 7 genes.

reaction | equation | compartment | EC | gene rule | PMID
PEPCARBOX-RXN: phosphoenolpyruvate carboxylase | phosphoenolpyruvate + hydrogencarbonate → phosphate + oxaloacetate | cytosol | - | ECIAI1_4164 | -
CITSYN-RXN: 2-methylcitrate synthase | acetyl-CoA + H2O + oxaloacetate → citrate + CoA + H+ | cytosol | - | (ECIAI1_0694) or (ECIAI1_0334) | -
ACONITATEDEHYDR-RXN: aconitate hydratase 1 | citrate ⇌ cis-aconitate + H2O | cytosol | - | (ECIAI1_1299) or (ECIAI1_0116) or (ECIAI1_0741) | -
ACONITATEHYDR-RXN: cis-aconitate hydratase | cis-aconitate + H2O ⇌ D-threo-isocitrate | cytosol | - | (ECIAI1_1299) or (ECIAI1_0116) or (ECIAI1_0741) | -
ISOCITDEH-RXN: isocitrate dehydrogenase, specific for NADP+; e14 prophage | D-threo-isocitrate + NADP+ ⇌ 2-oxoglutarate + CO2 + NADPH | cytosol | - | ECIAI1_1174 | -